Pentose phosphate pathway in Enterococcus faecium UAA407
Subsystem of AGORA2 Enterococcus faecium UAA407, a genome-scale metabolic model of Enterococcus faecium UAA407, version 2.01. It holds 25 reactions and 24 genes.

- ATP + 2-deoxy-D-ribose → 2-deoxy-D-ribose 5-phosphate(2-) + ADP + H+ in the cytosol. Deoxyribokinase (EC 2.7.1.15), encoded by UIS_RS08385. Rhea 30874; KEGG R02750; MetaNetX MNXR97781.
- 2-deoxy-D-ribose 5-phosphate(2-) ⇌ Acetaldehyde + Glyceraldehyde 3-phosphate in the cytosol. 2-Deoxy-D-ribose-5-phosphate acetaldehyde-lyase (EC 4.1.2.4), encoded by UIS_RS04035. MetaNetX MNXR50871.
- 2-Dehydro-3-deoxy-D-gluconate 6-phosphate ⇌ Glyceraldehyde 3-phosphate + Pyruvate in the cytosol. 2-dehydro-3-deoxy-D-gluconate-6-phosphate (EC 4.1.2.14), encoded by 1158636.3.246_1.peg. MetaNetX MNXR55318.
- Glyceraldehyde 3-phosphate + Sedoheptulose 7-phosphate ⇌ D-Erythrose 4-phosphate + D-Fructose 6-phosphate in the cytosol. Transaldolase (EC 2.2.1.2), encoded by 1158636.3.1888_41.peg. KEGG R01827; MetaNetX MNXR104715.
- Sedoheptulose 1,7-bisphosphate ⇌ Dihydroxyacetone phosphate + D-Erythrose 4-phosphate in the cytosol. Sedoheptulose 1,7-bisphosphate D-glyceraldehyde-3-phosphate-lyase (EC 4.1.2.13), encoded by UIS_RS12150 or UIS_RS07975. MetaNetX MNXR2186.
- D-Erythrose 4-phosphate + D-xylulose 5-phosphate(2-) ⇌ D-Fructose 6-phosphate + Glyceraldehyde 3-phosphate in the cytosol. Transketolase (EC 2.2.1.1), encoded by 1158636.3.2084_42.peg. KEGG R01830; MetaNetX MNXR104869.
- alpha-D-Ribose 5-phosphate + D-xylulose 5-phosphate(2-) ⇌ Glyceraldehyde 3-phosphate + Sedoheptulose 7-phosphate in the cytosol. Transketolase (EC 2.2.1.1), encoded by 1158636.3.2084_42.peg. MetaNetX MNXR104868.
- ATP + Sedoheptulose 7-phosphate → ADP + H+ + Sedoheptulose 1,7-bisphosphate in the cytosol. ATPSedoheptulose 7-phosphate 1-phosphotransferase (EC 2.7.1.11), encoded by UIS_RS13145. MetaNetX MNXR4174.
- 2-Deoxy-D-ribose 1-phosphate ⇌ 2-deoxy-D-ribose 5-phosphate(2-) in the cytosol. 2-Deoxy-D-Ribose 1-Phosphate 1, 5-Phosphomutase Ec:5.4.2.7, encoded by UIS_RS04065. MetaNetX MNXR4396.
- beta-D-glucose 6-phosphate + NADP+ ⇌ 6-phospho-D-glucono-1,5-lactone + H+ + NADPH in the cytosol. beta-D-Glucose-6-phosphateNADP+ 1-oxoreductase (EC 1.1.1.49), encoded by 1158636.3.1407_46.peg. MetaNetX MNXR2456.
- 6-phospho-D-glucono-1,5-lactone + H2O → 6-Phospho-D-gluconate + H+ in the cytosol. 6-Phosphogluconolactonase (EC 3.1.1.31), encoded by 1158636.3.349_32.peg. Rhea 12559; KEGG R02035; MetaNetX MNXR102539.
- 6-Phospho-D-gluconate + NADP+ → CO2 + NADPH + D-ribulose 5-phosphate(2-) in the cytosol. Phosphogluconate Dehydrogenase (EC 1.1.1.351, 1.1.1.44), encoded by 1158636.3.1526_18.peg or 1158636.3.1900_18.peg. Rhea 10119; KEGG R01528; MetaNetX MNXR100389.
- D-ribulose 5-phosphate(2-) ⇌ D-xylulose 5-phosphate(2-) in the cytosol. Ribulose 5-Phosphate 3-Epimerase (EC 5.1.3.1), encoded by UIS_RS06610. KEGG R01529; MetaNetX MNXR104083.
- phosphate + D-xylulose 5-phosphate(2-) → Acetyl phosphate + Glyceraldehyde 3-phosphate + H2O in the cytosol. D-Xylulose 5-phosphate D-glyceraldehyde-3-phosphate-lyase (EC 4.1.2.22), encoded by UIS_RS13800. MetaNetX MNXR79509.
- alpha-D-Ribose 5-phosphate ⇌ D-ribulose 5-phosphate(2-) in the cytosol. Ribose-5-Phosphate Isomerase (EC 5.3.1.6), encoded by 1158636.3.65_39.peg. MetaNetX MNXR104084.
- D-Glucose 6-phosphate + NADP+ → 6-phospho-D-glucono-1,5-lactone + H+ + NADPH in the cytosol. glucose 6-phosphate dehydrogenase, encoded by 1158636.3.1407_46.peg.
- ATP + D-gluconate → 6-Phospho-D-gluconate + ADP + H+ in the cytosol. gluconokinase (EC 2.7.1.12), encoded by UIS_RS07200. Rhea 19436; KEGG R01737; MetaNetX MNXR100390.
- beta D-glucose + NAD+ ⇌ Gluconolactone + H+ + NADH in the cytosol. beta-D-Glucose:NAD+ 1-oxoreductase (EC 1.1.1.47), encoded by 1158636.3.1665_16.peg or 1158636.3.1919_16.peg. MetaNetX MNXR14840.
- beta D-glucose + NADP+ ⇌ Gluconolactone + H+ + NADPH in the cytosol. beta-D-Glucose:NADP+ 1-oxoreductase (EC 1.1.1.47), encoded by 1158636.3.1665_16.peg or 1158636.3.1919_16.peg. MetaNetX MNXR6068.
- alpha-D-Ribose 1-phosphate ⇌ alpha-D-Ribose 5-phosphate in the cytosol. Phosphopentomutase (EC 5.4.2.-, 5.4.2.2, 5.4.2.7), encoded by UIS_RS04065. MetaNetX MNXR103115.
- ATP + alpha-D-Ribose 5-phosphate ⇌ AMP + H+ + 5-Phospho-alpha-D-ribose 1-diphosphate in the cytosol. Phosphoribosylpyrophosphate Synthetase (EC 2.7.6.1), encoded by UIS_RS08965 or UIS_RS06690. MetaNetX MNXR103215.
- ATP + D-ribose → ADP + H+ + alpha-D-Ribose 5-phosphate in the cytosol. Ribokinase (EC 2.7.1.15), encoded by UIS_RS08385. MetaNetX MNXR103431.
- ATP + D-ribulose → ADP + H+ + D-ribulose 5-phosphate(2-) in the cytosol. D-Ribulokinase (EC 2.7.1.47), encoded by UIS_RS05425.
- ATP + L-Ribulose → ADP + H+ + L-Ribulose 5-phosphate in the cytosol. L-ribulokinase (L-ribulose) (EC 2.7.1.16), encoded by UIS_RS05425. MetaNetX MNXR5448.
- ATP + D-xylulose → ADP + H+ + D-xylulose 5-phosphate(2-) in the cytosol. Xylulokinase (EC 2.7.1.17), encoded by UIS_RS06950 or UIS_RS07100. KEGG R01639; MetaNetX MNXR105255.

Genes: UIS_RS08385, UIS_RS04035, 1158636.3.246_1.peg, UIS_RS12150, UIS_RS07975, 1158636.3.1407_46.peg, 1158636.3.1526_18.peg, 1158636.3.1900_18.peg, UIS_RS07200, 1158636.3.1665_16.peg, 1158636.3.1919_16.peg, UIS_RS13145, 1158636.3.349_32.peg, UIS_RS04065, UIS_RS08965, UIS_RS06690, UIS_RS05425, UIS_RS06610, 1158636.3.65_39.peg, 1158636.3.1888_41.peg, 1158636.3.2084_42.peg, UIS_RS13800, UIS_RS06950, UIS_RS07100